Path2Models BMID000000142476: Fatty acid biosynthesis
Organism: Myxococcus stipitatus (strain DSM 14675 / JCM 12634 / Mx s8)
44 reactions and 44 genes.
The model assigns no subsystems; reactions are grouped by the KEGG pathway of their KEGG reaction, so a group may be only a fragment of its pathway. Arrows are two-way because the pipeline did not curate directions.

reaction | equation | compartment | EC | gene rule | PMID
R07765 | H(+) + NADH(2-) + (2E)-Octadecenoyl-[acp] <-> Octadecanoyl-[acyl-carrier protein] + NAD(+) | intracellular | 1.3.1.93 | MYSTI_06661 | -
Acyl-[acyl-carrier-protein],hydrogen-donor:oxygen oxidoreductase | Oleoyl-[acyl-carrier protein] + 2 H2O + an oxidized electron acceptor <-> Octadecanoyl-[acyl-carrier protein] + AH2 + dioxygen | intracellular | 1.14.19.2 | MYSTI_00315 or MYSTI_00335 or MYSTI_01808 or MYSTI_01888 or MYSTI_05958 or MYSTI_06926 | -
Hexadecanoyl-[acyl-carrier protein]:malonyl-CoA C-acyltransferase(decarboxylating, oxoacyl- and enoyl-reducing) | H(+) + NADH(2-) + trans-Hexadec-2-enoyl-[acp] <-> NAD(+) + palmitoyl-[acyl-carrier protein] | intracellular | 1.3.1.9, 2.3.1.86 | MYSTI_06661 | -
R07762 | CO(2) + 3-Oxostearoyl-[acp] + holo-[acyl-carrier protein] <-> carboxyacetyl-[acyl-carrier protein] + palmitoyl-[acyl-carrier protein] | intracellular | 2.3.1.179, 2.3.1.199, 2.3.1.41 | MYSTI_03297 or MYSTI_05226 or MYSTI_05450 or MYSTI_01796 or MYSTI_02688 or MYSTI_02747 or MYSTI_03300 or MYSTI_06910 or MYSTI_07759 | -
Hexadecanoyl-[acyl-carrier protein:malonyl-CoA C-acyltransferase(decarboxylating, oxoacyl- and enoyl-reducing and thioester-hydrolysing) | H(+) + trans-Hexadec-2-enoyl-[acp] + NADPH <-> NADP(+) + palmitoyl-[acyl-carrier protein] | intracellular | 1.3.1.10, 2.3.1.85 | MYSTI_06661 | -
R07763 | H(+) + 3-Oxostearoyl-[acp] + NADPH <-> 3-Hydroxyoctadecanoyl-[acp] + NADP(+) | intracellular | 1.1.1.100 | MYSTI_00211 or MYSTI_00933 or MYSTI_01365 or MYSTI_01588 or MYSTI_03298 or MYSTI_04872 or MYSTI_05228 or MYSTI_06617 or MYSTI_07506 or MYSTI_07831 | -
R07764 | H2O + (2E)-Octadecenoyl-[acp] <-> 3-Hydroxyoctadecanoyl-[acp] | intracellular | 4.2.1.134 | MYSTI_05182 | -
(3R)-3-Hydroxypalmitoyl-[acyl-carrier-protein]:NADP+ oxidoreductase | H(+) + 3-oxopalmitoyl-[acyl-carrier protein] + NADPH <-> (3R)-3-Hydroxypalmitoyl-[acyl-carrier protein] + NADP(+) | intracellular | 1.1.1.100, 2.3.1.85, 2.3.1.86 | MYSTI_00211 or MYSTI_00933 or MYSTI_01365 or MYSTI_01588 or MYSTI_03298 or MYSTI_04872 or MYSTI_05228 or MYSTI_06617 or MYSTI_07506 or MYSTI_07831 | -
(3R)-3-Hydroxypalmitoyl-[acyl-carrier-protein] hydro-lyase | H2O + trans-Hexadec-2-enoyl-[acp] <-> (3R)-3-Hydroxypalmitoyl-[acyl-carrier protein] | intracellular | 2.3.1.85, 2.3.1.86, 4.2.1.59, 4.2.1.61 | MYSTI_05182 | -
(3R)-3-Hydroxytetradecanoyl-[acyl-carrier-protein]:NADP+ oxidoreductase | H(+) + 3-Oxotetradecanoyl-[acp] + NADPH <-> (3R)-3-Hydroxytetradecanoyl-[acyl-carrier protein] + NADP(+) | intracellular | 1.1.1.100, 2.3.1.85, 2.3.1.86 | MYSTI_00211 or MYSTI_00933 or MYSTI_01365 or MYSTI_01588 or MYSTI_03298 or MYSTI_04872 or MYSTI_05228 or MYSTI_06617 or MYSTI_07506 or MYSTI_07831 | -
(3R)-3-Hydroxypalmitoyl-[acyl-carrier-protein] hydro-lyase | H2O + trans-Tetradec-2-enoyl-[acp] <-> (3R)-3-Hydroxytetradecanoyl-[acyl-carrier protein] | intracellular | 2.3.1.85, 2.3.1.86, 4.2.1.59, 4.2.1.61 | MYSTI_05182 | -
(3R)-3-Hydroxydodecanoyl-[acyl-carrier-protein]:NADP+ oxidoreductase | H(+) + 3-Oxododecanoyl-[acp] + NADPH <-> (R)-3-Hydroxydodecanoyl-[acp] + NADP(+) | intracellular | 1.1.1.100, 2.3.1.85, 2.3.1.86 | MYSTI_00211 or MYSTI_00933 or MYSTI_01365 or MYSTI_01588 or MYSTI_03298 or MYSTI_04872 or MYSTI_05228 or MYSTI_06617 or MYSTI_07506 or MYSTI_07831 | -
(3R)-3-Hydroxybutanoyl-[acyl-carrier-protein] hydro-lyase | H2O + trans-Dodec-2-enoyl-[acp] <-> (R)-3-Hydroxydodecanoyl-[acp] | intracellular | 2.3.1.85, 2.3.1.86, 4.2.1.58, 4.2.1.59, 4.2.1.60, 4.2.1.61 | MYSTI_05182 | -
(3R)-3-Hydroxydecanoyl-[acyl-carrier-protein]:NADP+ oxidoreductase | H(+) + 3-Oxodecanoyl-[acp] + NADPH <-> (3R)-3-Hydroxydecanoyl-[acyl-carrier protein] + NADP(+) | intracellular | 1.1.1.100, 2.3.1.85, 2.3.1.86 | MYSTI_00211 or MYSTI_00933 or MYSTI_01365 or MYSTI_01588 or MYSTI_03298 or MYSTI_04872 or MYSTI_05228 or MYSTI_06617 or MYSTI_07506 or MYSTI_07831 | -
(3R)-3-Hydroxybutanoyl-[acyl-carrier-protein] hydro-lyase | H2O + trans-Dec-2-enoyl-[acp] <-> (3R)-3-Hydroxydecanoyl-[acyl-carrier protein] | intracellular | 2.3.1.85, 2.3.1.86, 4.2.1.58, 4.2.1.59, 4.2.1.60, 4.2.1.61 | MYSTI_05182 | -
(3R)-3-Hydroxyoctanoyl-[acyl-carrier-protein]:NADP+ oxidoreductase | H(+) + 3-Oxooctanoyl-[acp] + NADPH <-> (3R)-3-Hydroxyoctanoyl-[acyl-carrier protein] + NADP(+) | intracellular | 1.1.1.100, 2.3.1.85, 2.3.1.86 | MYSTI_00211 or MYSTI_00933 or MYSTI_01365 or MYSTI_01588 or MYSTI_03298 or MYSTI_04872 or MYSTI_05228 or MYSTI_06617 or MYSTI_07506 or MYSTI_07831 | -
(3R)-3-Hydroxybutanoyl-[acyl-carrier-protein] hydro-lyase | H2O + trans-Oct-2-enoyl-[acp] <-> (3R)-3-Hydroxyoctanoyl-[acyl-carrier protein] | intracellular | 2.3.1.85, 2.3.1.86, 4.2.1.58, 4.2.1.59, 4.2.1.61 | MYSTI_05182 | -
(3R)-3-Hydroxyhexanoyl-[acyl-carrier-protein]:NADP+ oxidoreductase | H(+) + 3-Oxohexanoyl-[acp] + NADPH <-> (R)-3-Hydroxyhexanoyl-[acp] + NADP(+) | intracellular | 1.1.1.100, 2.3.1.85, 2.3.1.86 | MYSTI_00211 or MYSTI_00933 or MYSTI_01365 or MYSTI_01588 or MYSTI_03298 or MYSTI_04872 or MYSTI_05228 or MYSTI_06617 or MYSTI_07506 or MYSTI_07831 | -
(3R)-3-Hydroxybutanoyl-[acyl-carrier-protein] hydro-lyase | H2O + trans-Hex-2-enoyl-[acp] <-> (R)-3-Hydroxyhexanoyl-[acp] | intracellular | 2.3.1.85, 2.3.1.86, 4.2.1.58, 4.2.1.59 | MYSTI_05182 | -
(3R)-3-Hydroxybutanoyl-[acyl-carrier protein]:NADP+ oxidoreductase | H(+) + acetoacetyl-[acyl-carrier protein] + NADPH <-> NADP(+) + (3R)-3-Hydroxybutanoyl-[acyl-carrier protein] | intracellular | 1.1.1.100, 2.3.1.85, 2.3.1.86 | MYSTI_00211 or MYSTI_00933 or MYSTI_01365 or MYSTI_01588 or MYSTI_03298 or MYSTI_04872 or MYSTI_05228 or MYSTI_06617 or MYSTI_07506 or MYSTI_07831 | -
(3R)-3-Hydroxybutanoyl-[acyl-carrier-protein] hydro-lyase | H2O + But-2-enoyl-[acyl-carrier protein] <-> (3R)-3-Hydroxybutanoyl-[acyl-carrier protein] | intracellular | 4.2.1.58, 4.2.1.59 | MYSTI_05182 | -
Tetradecanoyl-[acyl-carrier protein]:malonyl-CoA C-acyltransferase(decarboxylating, oxoacyl- and enoyl-reducing and thioester-hydrolysing) | H(+) + trans-Tetradec-2-enoyl-[acp] + NADPH <-> NADP(+) + myristoyl-[acyl-carrier protein] | intracellular | 1.3.1.10, 2.3.1.85 | MYSTI_06661 | -
Tetradecanoyl-[acyl-carrier protein]:malonyl-[acyl-carrier-protein] C-acyltransferase (decarboxylating) | CO(2) + 3-oxopalmitoyl-[acyl-carrier protein] + holo-[acyl-carrier protein] <-> carboxyacetyl-[acyl-carrier protein] + myristoyl-[acyl-carrier protein] | intracellular | 2.3.1.179, 2.3.1.180, 2.3.1.41, 2.3.1.85, 2.3.1.86 | MYSTI_03297 or MYSTI_05226 or MYSTI_05450 or MYSTI_01796 or MYSTI_02688 or MYSTI_02747 or MYSTI_03300 or MYSTI_06910 or MYSTI_07759 | -
Acyl-[acyl-carrier-protein]:malonyl-[acyl-carrier-protein] C-acyltransferase (decarboxylating) | acetyl-[acyl-carrier protein] + carboxyacetyl-[acyl-carrier protein] <-> acetoacetyl-[acyl-carrier protein] + CO(2) + holo-[acyl-carrier protein] | intracellular | 2.3.1.179, 2.3.1.180, 2.3.1.41, 2.3.1.85, 2.3.1.86 | MYSTI_00219 or MYSTI_00853 or MYSTI_01586 or MYSTI_01589 or MYSTI_01796 or MYSTI_02688 or MYSTI_02747 or MYSTI_03300 or MYSTI_06910 or MYSTI_07759 or MYSTI_03297 or MYSTI_05226 or MYSTI_05450 | -
acetyl-CoA:[acyl-carrier-protein] S-acetyltransferase | CoA + acetyl-[acyl-carrier protein] <-> acetyl-CoA(4-) + holo-[acyl-carrier protein] | intracellular | 2.3.1.179, 2.3.1.180, 2.3.1.38, 2.3.1.41, 2.3.1.85, 2.3.1.86 | MYSTI_00219 or MYSTI_00853 or MYSTI_01586 or MYSTI_01589 | -
dodecanoyl-[acyl-carrier-protein]:malonyl-[acyl-carrier-protein] C-acyltransferase (decarboxylating) | CO(2) + 3-Oxotetradecanoyl-[acp] + holo-[acyl-carrier protein] <-> carboxyacetyl-[acyl-carrier protein] + a dodecanoyl-[acp] | intracellular | 2.3.1.179, 2.3.1.180, 2.3.1.41, 2.3.1.85, 2.3.1.86 | MYSTI_03297 or MYSTI_05226 or MYSTI_05450 or MYSTI_01796 or MYSTI_02688 or MYSTI_02747 or MYSTI_03300 or MYSTI_06910 or MYSTI_07759 | -
Dodecanoyl-[acyl-carrier protein]:malonyl-CoA C-acyltransferase(decarboxylating, oxoacyl- and enoyl-reducing) | H(+) + NADH(2-) + trans-Dodec-2-enoyl-[acp] <-> a dodecanoyl-[acp] + NAD(+) | intracellular | 1.3.1.9, 2.3.1.86 | MYSTI_06661 | -
Dodecanoyl-[acyl-carrier protein]: malonyl-CoA C-acyltransferase(decarboxylating, oxoacyl- and enoyl-reducing and thioester-hydrolysing) | H(+) + trans-Dodec-2-enoyl-[acp] + NADPH <-> NADP(+) + a dodecanoyl-[acp] | intracellular | 1.3.1.10, 2.3.1.85 | MYSTI_06661 | -
Decanoyl-[acyl-carrier protein]:malonyl-CoA C-acyltransferase(decarboxylating, oxoacyl- and enoyl-reducing and thioester-hydrolysing) | H(+) + trans-Dec-2-enoyl-[acp] + NADPH <-> decanoyl-[acyl-carrier protein] + NADP(+) | intracellular | 1.3.1.10, 2.3.1.85 | MYSTI_06661 | -
Decanoyl-[acyl-carrier protein]:malonyl-[acyl-carrier-protein] C-acyltransferase (decarboxylating) | CO(2) + 3-Oxododecanoyl-[acp] + holo-[acyl-carrier protein] <-> decanoyl-[acyl-carrier protein] + carboxyacetyl-[acyl-carrier protein] | intracellular | 2.3.1.179, 2.3.1.180, 2.3.1.41, 2.3.1.85, 2.3.1.86 | MYSTI_03297 or MYSTI_05226 or MYSTI_05450 or MYSTI_01796 or MYSTI_02688 or MYSTI_02747 or MYSTI_03300 or MYSTI_06910 or MYSTI_07759 | -
Decanoyl-[acyl-carrier protein]:malonyl-CoA C-acyltransferase(decarboxylating, oxoacyl- and enoyl-reducing) | H(+) + NADH(2-) + trans-Dec-2-enoyl-[acp] <-> decanoyl-[acyl-carrier protein] + NAD(+) | intracellular | 1.3.1.9, 2.3.1.86 | MYSTI_06661 | -
Tetradecanoyl-[acyl-carrier protein]:malonyl-CoA C-acyltransferase(decarboxylating, oxoacyl- and enoyl-reducing) | H(+) + NADH(2-) + trans-Tetradec-2-enoyl-[acp] <-> myristoyl-[acyl-carrier protein] + NAD(+) | intracellular | 1.3.1.9, 2.3.1.86 | MYSTI_06661 | -
Octanoyl-[acyl-carrier protein]:malonyl-CoA C-acyltransferase(decarboxylating, oxoacyl- and enoyl-reducing) | H(+) + NADH(2-) + trans-Oct-2-enoyl-[acp] <-> NAD(+) + octanoyl-[acyl-carrier protein] | intracellular | 1.3.1.9, 2.3.1.86 | MYSTI_06661 | -
Hexanoyl-[acyl-carrier protein]:malonyl-CoA C-acyltransferase(decarboxylating, oxoacyl- and enoyl-reducing) | H(+) + NADH(2-) + trans-Hex-2-enoyl-[acp] <-> Hexanoyl-[acp] + NAD(+) | intracellular | 1.3.1.9, 2.3.1.86 | MYSTI_06661 | -
hexanoyl-[acyl-carrier protein]:malonyl-[acyl-carrier-protein] C-acyltransferase (decarboxylating) | CO(2) + 3-Oxooctanoyl-[acp] + holo-[acyl-carrier protein] <-> carboxyacetyl-[acyl-carrier protein] + Hexanoyl-[acp] | intracellular | 2.3.1.179, 2.3.1.180, 2.3.1.41, 2.3.1.85, 2.3.1.86 | MYSTI_03297 or MYSTI_05226 or MYSTI_05450 or MYSTI_01796 or MYSTI_02688 or MYSTI_02747 or MYSTI_03300 or MYSTI_06910 or MYSTI_07759 | -
Hexanoyl-[acyl-carrier protein]:oxoacyl- and enoyl-reducing and thioester-hydrolysing) | H(+) + trans-Hex-2-enoyl-[acp] + NADPH <-> Hexanoyl-[acp] + NADP(+) | intracellular | 1.3.1.10, 2.3.1.85 | MYSTI_06661 | -
Octanoyl-[acyl-carrier protein]:malonyl-CoA C-acyltransferase(decarboxylating, oxoacyl- and enoyl-reducing and thioester-hydrolysing) | H(+) + trans-Oct-2-enoyl-[acp] + NADPH <-> NADP(+) + octanoyl-[acyl-carrier protein] | intracellular | 1.3.1.10, 2.3.1.85 | MYSTI_06661 | -
Butyryl-[acyl-carrier protein]:malonyl-CoA C-acyltransferase(decarboxylating, oxoacyl- and enoyl-reducing and thioester-hydrolysing) | H(+) + But-2-enoyl-[acyl-carrier protein] + NADPH <-> Butyryl-[acp] + NADP(+) | intracellular | 1.3.1.10 | MYSTI_06661 | -
butyryl-[acyl-carrier protein]:malonyl-[acyl-carrier-protein] C-acyltransferase (decarboxylating) | CO(2) + 3-Oxohexanoyl-[acp] + holo-[acyl-carrier protein] <-> carboxyacetyl-[acyl-carrier protein] + Butyryl-[acp] | intracellular | 2.3.1.179, 2.3.1.180, 2.3.1.41, 2.3.1.85, 2.3.1.86 | MYSTI_03297 or MYSTI_05226 or MYSTI_05450 or MYSTI_01796 or MYSTI_02688 or MYSTI_02747 or MYSTI_03300 or MYSTI_06910 or MYSTI_07759 | -
Butyryl-[acyl-carrier protein]:malonyl-CoA C-acyltransferase(decarboxylating, oxoacyl- and enoyl-reducing) | H(+) + NADH(2-) + But-2-enoyl-[acyl-carrier protein] <-> Butyryl-[acp] + NAD(+) | intracellular | 1.3.1.9, 2.3.1.86 | MYSTI_06661 | -
Octanoyl-[acyl-carrier protein]:malonyl-[acyl-carrier-protein] C-acyltransferase (decarboxylating) | CO(2) + 3-Oxodecanoyl-[acp] + holo-[acyl-carrier protein] <-> carboxyacetyl-[acyl-carrier protein] + octanoyl-[acyl-carrier protein] | intracellular | 2.3.1.179, 2.3.1.180, 2.3.1.41, 2.3.1.85, 2.3.1.86 | MYSTI_03297 or MYSTI_05226 or MYSTI_05450 or MYSTI_01796 or MYSTI_02688 or MYSTI_02747 or MYSTI_03300 or MYSTI_06910 or MYSTI_07759 | -
Malonyl-CoA:[acyl-carrier-protein] S-malonyltransferase | CoA + carboxyacetyl-[acyl-carrier protein] <-> malonyl-CoA(5-) + holo-[acyl-carrier protein] | intracellular | 2.3.1.0, 2.3.1.39, 2.3.1.85, 2.3.1.86 | MYSTI_04778 or MYSTI_05229 | -
Acetyl-CoA:carbon-dioxide ligase (ADP-forming) | H(+) + malonyl-CoA(5-) + ADP + phosphate <-> acetyl-CoA(4-) + ATP + bicarbonate | intracellular | 6.4.1.2 | MYSTI_01159 or MYSTI_03110 or MYSTI_03887 or MYSTI_06184 or MYSTI_06185 or MYSTI_06353 or MYSTI_06354 | -
Palmitate:CoA ligase (AMP-forming) | diphosphate(3-) + AMP + palmitoyl-CoA <-> palmitate + CoA + ATP | intracellular | 6.2.1.12, 6.2.1.3 | MYSTI_01655 or MYSTI_01751 or MYSTI_03419 or MYSTI_04456 | -

Genes: MYSTI_06661, MYSTI_05182, MYSTI_03297, MYSTI_05226, MYSTI_05450, MYSTI_01796, MYSTI_02688, MYSTI_02747, MYSTI_03300, MYSTI_06910, MYSTI_07759, MYSTI_00211, MYSTI_00933, MYSTI_01365, MYSTI_01588, MYSTI_03298, MYSTI_04872, MYSTI_05228, MYSTI_06617, MYSTI_07506, MYSTI_07831, MYSTI_00219, MYSTI_00853, MYSTI_01586, MYSTI_01589, MYSTI_04778, MYSTI_05229, MYSTI_01655, MYSTI_01751, MYSTI_03419, MYSTI_04456, MYSTI_01159, MYSTI_03110, MYSTI_03887, MYSTI_06184, MYSTI_06185, MYSTI_06353, MYSTI_06354, MYSTI_00315, MYSTI_00335, MYSTI_01808, MYSTI_01888, MYSTI_05958, MYSTI_06926